A KEGG organism pathway
Organism: Neisseria musculi (Prokaryotes > Bacteria > Betaproteobacteria > Neisseria)
The steps and any description are KEGG's general ones. This genome's genes are matched to them by orthology.

## Reaction sequence 1
1) Acetyl-[acyl-carrier protein] + Malonyl-[acyl-carrier protein] => Acetoacetyl-[acp]. Acetyl-[acyl-carrier protein] + Malonyl-[acyl-carrier protein] <=> Acetoacetyl-[acp] + CO2 + Acyl-carrier protein (R04355, EC 2.3.1.179, 2.3.1.41). Catalysed by 3-oxoacyl-[acyl-carrier-protein] synthase I: H7A79_2256; 3-oxoacyl-[acyl-carrier-protein] synthase II: fabF (H7A79_0039), H7A79_2259.
2) Acetoacetyl-[acp] => (3R)-3-Hydroxybutanoyl-[acyl-carrier protein]. (3R)-3-Hydroxybutanoyl-[acyl-carrier protein] + NADP+ <=> Acetoacetyl-[acp] + NADPH + H+ (R04533, EC 1.1.1.100). Catalysed by 3-oxoacyl-[acyl-carrier protein] reductase: fabG (H7A79_0953), H7A79_2258.
3) (3R)-3-Hydroxybutanoyl-[acyl-carrier protein] => But-2-enoyl-[acyl-carrier protein]. (3R)-3-Hydroxybutanoyl-[acyl-carrier protein] <=> But-2-enoyl-[acyl-carrier protein] + H2O (R04428, EC 4.2.1.59). Catalysed by 3-hydroxyacyl-[acyl-carrier-protein] dehydratase: fabZ (H7A79_2336).
4) But-2-enoyl-[acyl-carrier protein] => Butyryl-[acp]. Butyryl-[acp] + NAD+ <=> But-2-enoyl-[acyl-carrier protein] + NADH + H+ (R04429, EC 1.3.1.9). Catalysed by enoyl-[acyl-carrier protein] reductase I: fabI (H7A79_2467). Alternatively: Butyryl-[acp] + NADP+ <=> But-2-enoyl-[acyl-carrier protein] + NADPH + H+ (R04430, EC 1.3.1.10). Catalysed by enoyl-[acyl-carrier protein] reductase I: fabI.
5) Butyryl-[acp] + Malonyl-[acyl-carrier protein] => 3-Oxohexanoyl-[acp]. Butyryl-[acp] + Malonyl-[acyl-carrier protein] <=> 3-Oxohexanoyl-[acp] + CO2 + Acyl-carrier protein (R04952, EC 2.3.1.179, 2.3.1.41). Catalysed by 3-oxoacyl-[acyl-carrier-protein] synthase I: H7A79_2256; 3-oxoacyl-[acyl-carrier-protein] synthase II: fabF, H7A79_2259.
6) 3-Oxohexanoyl-[acp] => (3R)-3-Hydroxyhexanoyl-[acyl-carrier protein]. (3R)-3-Hydroxyhexanoyl-[acyl-carrier protein] + NADP+ <=> 3-Oxohexanoyl-[acp] + NADPH + H+ (R04953, EC 1.1.1.100). Catalysed by 3-oxoacyl-[acyl-carrier protein] reductase: fabG, H7A79_2258.
7) (3R)-3-Hydroxyhexanoyl-[acyl-carrier protein] => trans-Hex-2-enoyl-[acp]. (3R)-3-Hydroxyhexanoyl-[acyl-carrier protein] <=> trans-Hex-2-enoyl-[acp] + H2O (R04954, EC 4.2.1.59). Catalysed by 3-hydroxyacyl-[acyl-carrier-protein] dehydratase: fabZ.
8) trans-Hex-2-enoyl-[acp] => Hexanoyl-[acp]. Hexanoyl-[acp] + NAD+ <=> trans-Hex-2-enoyl-[acp] + NADH + H+ (R04955, EC 1.3.1.9). Catalysed by enoyl-[acyl-carrier protein] reductase I: fabI. Alternatively: Hexanoyl-[acp] + NADP+ <=> trans-Hex-2-enoyl-[acp] + NADPH + H+ (R04956, EC 1.3.1.10). Catalysed by enoyl-[acyl-carrier protein] reductase I: fabI.
9) Hexanoyl-[acp] + Malonyl-[acyl-carrier protein] => 3-Oxooctanoyl-[acp]. Hexanoyl-[acp] + Malonyl-[acyl-carrier protein] <=> 3-Oxooctanoyl-[acp] + CO2 + Acyl-carrier protein (R04957, EC 2.3.1.179, 2.3.1.41). Catalysed by 3-oxoacyl-[acyl-carrier-protein] synthase I: H7A79_2256; 3-oxoacyl-[acyl-carrier-protein] synthase II: fabF, H7A79_2259.
10) 3-Oxooctanoyl-[acp] => (3R)-3-Hydroxyoctanoyl-[acyl-carrier protein]. (3R)-3-Hydroxyoctanoyl-[acyl-carrier protein] + NADP+ <=> 3-Oxooctanoyl-[acp] + NADPH + H+ (R04536, EC 1.1.1.100). Catalysed by 3-oxoacyl-[acyl-carrier protein] reductase: fabG, H7A79_2258.
11) (3R)-3-Hydroxyoctanoyl-[acyl-carrier protein] => trans-Oct-2-enoyl-[acp]. (3R)-3-Hydroxyoctanoyl-[acyl-carrier protein] <=> trans-Oct-2-enoyl-[acp] + H2O (R04537, EC 4.2.1.59). Catalysed by 3-hydroxyacyl-[acyl-carrier-protein] dehydratase: fabZ.
12) trans-Oct-2-enoyl-[acp] => Octanoyl-[acp]. Octanoyl-[acp] + NAD+ <=> trans-Oct-2-enoyl-[acp] + NADH + H+ (R04958, EC 1.3.1.9). Catalysed by enoyl-[acyl-carrier protein] reductase I: fabI. Alternatively: Octanoyl-[acp] + NADP+ <=> trans-Oct-2-enoyl-[acp] + NADPH + H+ (R04959, EC 1.3.1.10). Catalysed by enoyl-[acyl-carrier protein] reductase I: fabI.
13) Octanoyl-[acp] + Malonyl-[acyl-carrier protein] => 3-Oxodecanoyl-[acp]. Octanoyl-[acp] + Malonyl-[acyl-carrier protein] <=> 3-Oxodecanoyl-[acp] + CO2 + Acyl-carrier protein (R04960, EC 2.3.1.179, 2.3.1.41). Catalysed by 3-oxoacyl-[acyl-carrier-protein] synthase I: H7A79_2256; 3-oxoacyl-[acyl-carrier-protein] synthase II: fabF, H7A79_2259.
14) 3-Oxodecanoyl-[acp] => (3R)-3-Hydroxydecanoyl-[acyl-carrier protein]. (3R)-3-Hydroxydecanoyl-[acyl-carrier protein] + NADP+ <=> 3-Oxodecanoyl-[acp] + NADPH (R04534, EC 1.1.1.100). Catalysed by 3-oxoacyl-[acyl-carrier protein] reductase: fabG, H7A79_2258.
15) (3R)-3-Hydroxydecanoyl-[acyl-carrier protein] => trans-Dec-2-enoyl-[acp]. (3R)-3-Hydroxydecanoyl-[acyl-carrier protein] <=> trans-Dec-2-enoyl-[acp] + H2O (R04535, EC 4.2.1.59). Catalysed by 3-hydroxyacyl-[acyl-carrier-protein] dehydratase: fabZ.
16) trans-Dec-2-enoyl-[acp] => Decanoyl-[acp]. Decanoyl-[acp] + NAD+ <=> trans-Dec-2-enoyl-[acp] + NADH + H+ (R04961, EC 1.3.1.9). Catalysed by enoyl-[acyl-carrier protein] reductase I: fabI. Alternatively: Decanoyl-[acp] + NADP+ <=> trans-Dec-2-enoyl-[acp] + NADPH + H+ (R04962, EC 1.3.1.10). Catalysed by enoyl-[acyl-carrier protein] reductase I: fabI.
17) Decanoyl-[acp] + Malonyl-[acyl-carrier protein] => 3-Oxododecanoyl-[acp]. Decanoyl-[acp] + Malonyl-[acyl-carrier protein] <=> 3-Oxododecanoyl-[acp] + CO2 + Acyl-carrier protein (R04963, EC 2.3.1.179, 2.3.1.41). Catalysed by 3-oxoacyl-[acyl-carrier-protein] synthase I: H7A79_2256; 3-oxoacyl-[acyl-carrier-protein] synthase II: fabF, H7A79_2259.
18) 3-Oxododecanoyl-[acp] => (3R)-3-Hydroxydodecanoyl-[acyl-carrier protein]. (3R)-3-Hydroxydodecanoyl-[acyl-carrier protein] + NADP+ <=> 3-Oxododecanoyl-[acp] + NADPH + H+ (R04964, EC 1.1.1.100). Catalysed by 3-oxoacyl-[acyl-carrier protein] reductase: fabG, H7A79_2258.
19) (3R)-3-Hydroxydodecanoyl-[acyl-carrier protein] => trans-Dodec-2-enoyl-[acp]. (3R)-3-Hydroxydodecanoyl-[acyl-carrier protein] <=> trans-Dodec-2-enoyl-[acp] + H2O (R04965, EC 4.2.1.59). Catalysed by 3-hydroxyacyl-[acyl-carrier-protein] dehydratase: fabZ.
20) trans-Dodec-2-enoyl-[acp] => Dodecanoyl-[acyl-carrier protein]. Dodecanoyl-[acyl-carrier protein] + NAD+ <=> trans-Dodec-2-enoyl-[acp] + NADH + H+ (R04724, EC 1.3.1.9). Catalysed by enoyl-[acyl-carrier protein] reductase I: fabI. Alternatively: Dodecanoyl-[acyl-carrier protein] + NADP+ <=> trans-Dodec-2-enoyl-[acp] + NADPH + H+ (R04725, EC 1.3.1.10). Catalysed by enoyl-[acyl-carrier protein] reductase I: fabI.
21) Dodecanoyl-[acyl-carrier protein] + Malonyl-[acyl-carrier protein] => 3-Oxotetradecanoyl-[acp]. Dodecanoyl-[acyl-carrier protein] + Malonyl-[acyl-carrier protein] <=> 3-Oxotetradecanoyl-[acp] + CO2 + Acyl-carrier protein (R04726, EC 2.3.1.179, 2.3.1.41). Catalysed by 3-oxoacyl-[acyl-carrier-protein] synthase I: H7A79_2256; 3-oxoacyl-[acyl-carrier-protein] synthase II: fabF, H7A79_2259.
22) 3-Oxotetradecanoyl-[acp] => (3R)-3-Hydroxytetradecanoyl-[acyl-carrier protein]. (3R)-3-Hydroxytetradecanoyl-[acyl-carrier protein] + NADP+ <=> 3-Oxotetradecanoyl-[acp] + NADPH + H+ (R04566, EC 1.1.1.100). Catalysed by 3-oxoacyl-[acyl-carrier protein] reductase: fabG, H7A79_2258.
23) (3R)-3-Hydroxytetradecanoyl-[acyl-carrier protein] => trans-Tetradec-2-enoyl-[acp]. (3R)-3-Hydroxytetradecanoyl-[acyl-carrier protein] <=> trans-Tetradec-2-enoyl-[acp] + H2O (R04568, EC 4.2.1.59). Catalysed by 3-hydroxyacyl-[acyl-carrier-protein] dehydratase: fabZ.
24) trans-Tetradec-2-enoyl-[acp] => Tetradecanoyl-[acp]. Tetradecanoyl-[acp] + NAD+ <=> trans-Tetradec-2-enoyl-[acp] + NADH + H+ (R04966, EC 1.3.1.9). Catalysed by enoyl-[acyl-carrier protein] reductase I: fabI. Alternatively: Tetradecanoyl-[acp] + NADP+ <=> trans-Tetradec-2-enoyl-[acp] + NADPH + H+ (R04967, EC 1.3.1.10). Catalysed by enoyl-[acyl-carrier protein] reductase I: fabI.
25) Tetradecanoyl-[acp] + Malonyl-[acyl-carrier protein] => 3-Oxohexadecanoyl-[acp]. Tetradecanoyl-[acp] + Malonyl-[acyl-carrier protein] <=> 3-Oxohexadecanoyl-[acp] + CO2 + Acyl-carrier protein (R04968, EC 2.3.1.179, 2.3.1.41). Catalysed by 3-oxoacyl-[acyl-carrier-protein] synthase I: H7A79_2256; 3-oxoacyl-[acyl-carrier-protein] synthase II: fabF, H7A79_2259.
26) 3-Oxohexadecanoyl-[acp] => (3R)-3-Hydroxypalmitoyl-[acyl-carrier protein]. (3R)-3-Hydroxypalmitoyl-[acyl-carrier protein] + NADP+ <=> 3-Oxohexadecanoyl-[acp] + NADPH + H+ (R04543, EC 1.1.1.100). Catalysed by 3-oxoacyl-[acyl-carrier protein] reductase: fabG, H7A79_2258.
27) (3R)-3-Hydroxypalmitoyl-[acyl-carrier protein] => trans-Hexadec-2-enoyl-[acp]. (3R)-3-Hydroxypalmitoyl-[acyl-carrier protein] <=> trans-Hexadec-2-enoyl-[acp] + H2O (R04544, EC 4.2.1.59). Catalysed by 3-hydroxyacyl-[acyl-carrier-protein] dehydratase: fabZ.
28) trans-Hexadec-2-enoyl-[acp] => Hexadecanoyl-[acp]. Hexadecanoyl-[acp] + NAD+ <=> trans-Hexadec-2-enoyl-[acp] + NADH + H+ (R04969, EC 1.3.1.9). Catalysed by enoyl-[acyl-carrier protein] reductase I: fabI. Alternatively: Hexadecanoyl-[acp] + NADP+ <=> trans-Hexadec-2-enoyl-[acp] + NADPH + H+ (R04970, EC 1.3.1.10). Catalysed by enoyl-[acyl-carrier protein] reductase I: fabI.

## Reaction sequence 2 (genes listed for only part of it)
1) Acetyl-CoA => Malonyl-CoA. ATP + Acetyl-CoA + HCO3- <=> ADP + Orthophosphate + Malonyl-CoA (R00742, EC 6.4.1.2). Catalysed by acetyl-CoA carboxylase, biotin carboxylase subunit: accC (H7A79_1936); acetyl-CoA carboxylase carboxyl transferase subunit alpha: accA (H7A79_1323); acetyl-CoA carboxylase carboxyl transferase subunit beta: accD (H7A79_2459); acetyl-CoA carboxylase biotin carboxyl carrier protein: accB (H7A79_1937).
2) Malonyl-CoA => Malonyl-[acyl-carrier protein]. Malonyl-CoA + Acyl-carrier protein <=> CoA + Malonyl-[acyl-carrier protein] (R01626, EC 2.3.1.39). Catalysed by [acyl-carrier-protein] S-malonyltransferase: fabD (H7A79_2498).
3) From the substrate of step 1: Acetyl-CoA => Acetyl-[acyl-carrier protein]. Reaction R01624. No gene is listed for this step.
4) Acetyl-[acyl-carrier protein] + Malonyl-[acyl-carrier protein] => Acetoacetyl-[acp]. Reaction R04355 (H7A79_2256, fabF, H7A79_2259), as in step 1 of reaction sequence 1.
Alternative to steps 3-4: Acetyl-CoA + Malonyl-[acyl-carrier protein] => Acetoacetyl-[acp]. Acetyl-CoA + Malonyl-[acyl-carrier protein] <=> Acetoacetyl-[acp] + CoA + CO2 (R10707, EC 2.3.1.180). Catalysed by 3-oxoacyl-[acyl-carrier-protein] synthase III: fabH (H7A79_2500).

## Further reactions
Hexadecanoic acid => Palmitoyl-CoA. ATP + Hexadecanoic acid + CoA <=> AMP + Palmitoyl-CoA + Diphosphate (R01280, EC 6.2.1.3). Catalysed by long-chain-fatty-acid---CoA ligase: H7A79_0445.
Hexadecanoyl-[acp] => 3-Oxostearoyl-[acp]. Hexadecanoyl-[acp] + Malonyl-[acyl-carrier protein] <=> 3-Oxostearoyl-[acp] + Acyl-carrier protein + CO2 (R07762, EC 2.3.1.179, 2.3.1.41). Catalysed by 3-oxoacyl-[acyl-carrier-protein] synthase I: H7A79_2256; 3-oxoacyl-[acyl-carrier-protein] synthase II: fabF, H7A79_2259.
3-Oxostearoyl-[acp] => (3R)-3-Hydroxyoctadecanoyl-[acyl-carrier protein]. 3-Oxostearoyl-[acp] + NADPH + H+ <=> (3R)-3-Hydroxyoctadecanoyl-[acyl-carrier protein] + NADP+ (R07763, EC 1.1.1.100). Catalysed by 3-oxoacyl-[acyl-carrier protein] reductase: fabG, H7A79_2258.
(3R)-3-Hydroxyoctadecanoyl-[acyl-carrier protein] => (2E)-Octadecenoyl-[acp]. (3R)-3-Hydroxyoctadecanoyl-[acyl-carrier protein] <=> (2E)-Octadecenoyl-[acp] + H2O (R07764, EC 2.3.1.-, 4.2.1.-). Catalysed by 3-hydroxyacyl-[acyl-carrier-protein] dehydratase: fabZ.
(2E)-Octadecenoyl-[acp] => Octadecanoyl-[acyl-carrier protein]. (2E)-Octadecenoyl-[acp] + NADH + H+ <=> Octadecanoyl-[acyl-carrier protein] + NAD+ (R07765, EC 1.3.1.9). Catalysed by enoyl-[acyl-carrier protein] reductase I: fabI.

Name of this pathway: Fatty acid metabolism - Neisseria musculi
KEGG pathway nmus01212
Class: Pathway map

## Modules complete in this genome
beta-Oxidation, acyl-CoA synthesis (M00086)
Fatty acid biosynthesis, initiation (M00082)
Fatty acid biosynthesis, elongation (M00083)
